Pathway: Tryptophan metabolism - Burkholderia thailandensis E444
KEGG pathway btj00380
Organism: Burkholderia thailandensis E444 (Prokaryotes > Bacteria > Betaproteobacteria > Burkholderia)
Genes are placed on KEGG's reference pathway by orthology. The organism may not use every step.
Class: Metabolism > Amino acid metabolism

## Reactions
- L-Tryptophan => L-Formylkynurenine. L-Tryptophan + Oxygen <=> L-Formylkynurenine (R00678, EC 1.13.11.11). Catalysed by tryptophan 2,3-dioxygenase: kynA (BTJ_1713).
- L-Formylkynurenine => L-Kynurenine. L-Formylkynurenine + H2O <=> Formate + L-Kynurenine (R01959, EC 3.5.1.9). Catalysed by arylformamidase: kynB (BTJ_1711).
- 3-Hydroxy-L-kynurenine => 3-Hydroxyanthranilate. 3-Hydroxy-L-kynurenine + H2O <=> 3-Hydroxyanthranilate + L-Alanine (R02668, EC 3.7.1.3). Catalysed by kynureninase: kynU (BTJ_1712).
- 3-Hydroxyanthranilate => Cinnavalininate. 2 3-Hydroxyanthranilate + 4 Oxygen <=> Cinnavalininate + 2 Superoxide + 2 Hydrogen peroxide + 2 H+ (R02670, EC 1.11.1.21, 1.11.1.6). Catalysed by catalase: BTJ_2356; catalase-peroxidase: katG (BTJ_3045).
- Indole-3-acetaldehyde => Indole-3-acetate. Indole-3-acetaldehyde + NAD+ + H2O <=> Indole-3-acetate + NADH + H+ (R02678, EC 1.2.1.3). Catalysed by aldehyde dehydrogenase (NAD+): BTJ_1546, BTJ_707.
- (Indol-3-yl)acetamide => Indole-3-acetate. (Indol-3-yl)acetamide + H2O <=> Indole-3-acetate + Ammonia (R03096, EC 3.5.1.4, 3.5.1.-). Catalysed by amidase: BTJ_4650, BTJ_5041, BTJ_1376, BTJ_3396, BTJ_3405, BTJ_4277, BTJ_2593; indoleacetamide hydrolase: BTJ_4144.
- L-Formylkynurenine => Formylanthranilate. L-Formylkynurenine + H2O <=> Formylanthranilate + L-Alanine (R03936, EC 3.7.1.3). Catalysed by kynureninase: kynU.
- Formylanthranilate => Anthranilate. Formylanthranilate + H2O <=> Formate + Anthranilate (R00988, EC 3.5.1.9). Catalysed by arylformamidase: kynB.
- L-Kynurenine => Anthranilate. L-Kynurenine + H2O <=> Anthranilate + L-Alanine (R00987, EC 3.7.1.3). Catalysed by kynureninase: kynU.
- 2-Oxoadipate => Glutaryl-CoA. 2-Oxoadipate + CoA + NAD+ <=> Glutaryl-CoA + CO2 + NADH + H+ (R01933, EC 1.2.1.-). Catalysed by dihydrolipoyl dehydrogenase: lpdA (BTJ_988), lpdA (BTJ_4243), lpdA (BTJ_271); 2-oxoglutarate dehydrogenase E2 component (dihydrolipoamide succinyltransferase): sucB (BTJ_989).
- Glutaryl-CoA => Crotonoyl-CoA. Glutaryl-CoA + Electron-transferring flavoprotein <=> Crotonoyl-CoA + Reduced electron-transferring flavoprotein + CO2 (R02488, EC 1.3.8.6). Catalysed by glutaryl-CoA dehydrogenase: BTJ_3151.
- Crotonoyl-CoA => (S)-3-Hydroxybutanoyl-CoA. (S)-3-Hydroxybutanoyl-CoA <=> Crotonoyl-CoA + H2O (R03026, EC 4.2.1.17). Catalysed by enoyl-CoA hydratase: BTJ_2863; 3-hydroxyacyl-CoA dehydrogenase / enoyl-CoA hydratase / 3-hydroxybutyryl-CoA epimerase: BTJ_2364.
- (S)-3-Hydroxybutanoyl-CoA => Acetoacetyl-CoA. (S)-3-Hydroxybutanoyl-CoA + NAD+ <=> Acetoacetyl-CoA + NADH + H+ (R01975, EC 1.1.1.35). Catalysed by 3-hydroxyacyl-CoA dehydrogenase / enoyl-CoA hydratase / 3-hydroxybutyryl-CoA epimerase: BTJ_2364.
- Acetoacetyl-CoA => Acetyl-CoA. 2 Acetyl-CoA <=> CoA + Acetoacetyl-CoA (R00238, EC 2.3.1.9). Catalysed by acetyl-CoA C-acetyltransferase: BTJ_2365, BTJ_584, BTJ_692, BTJ_697, BTJ_2120.
- 5-Hydroxy-N-formylkynurenine => 5-Hydroxykynurenine. 5-Hydroxy-N-formylkynurenine + H2O <=> 5-Hydroxykynurenine + Formate (R04911, EC 3.5.1.9). Catalysed by arylformamidase: kynB.
- 5-Hydroxyindoleacetaldehyde => 5-Hydroxyindoleacetate. 5-Hydroxyindoleacetaldehyde + NAD+ + H2O <=> 5-Hydroxyindoleacetate + H+ + NADH (R04903, EC 1.2.1.3). Catalysed by aldehyde dehydrogenase (NAD+): BTJ_1546, BTJ_707.
